One subsystem of Oscillatoria-nigro-viridis (paromita98/RECONSTRUCTION-OF-GENOME-SCALE-METABOLIC-MODEL), a genome-scale metabolic model of an organism or community that the file does not name: 5 reactions and 1 gene.

reaction | equation | compartment | EC | gene rule | PMID
D-Glucono-1,5-lactone lactonohydrolase | H2O + Gluconolactone → H+ + GLCN | cytosol | 3.1.1.17, 3.1.1.18 | NC_019729_1_1735844_1735017 | -
L-Arabinono-1,5-lactone lactonohydrolase | H2O + L-Arabinono-1,5-lactone → H+ + L-Arabinonate | cytosol | 3.1.1.17, 3.1.1.18 | NC_019729_1_1735844_1735017 | -
L-Gulono-1,4-lactone lactonohydrolase | H2O + L-Gulonolactone ⇌ H+ + Gulonate | cytosol | 3.1.1.17, 3.1.1.18 | NC_019729_1_1735844_1735017 | -
epsilon-Caprolactone lactonohydrolase | H2O + 2-Oxepanone → H+ + 6-Hydroxyhexanoate | cytosol | 3.1.1.17, 3.1.1.18 | NC_019729_1_1735844_1735017 | -
L-Dehydroascorbate lactonohydrolase | H2O + Dehydroascorbate → 2,3-Dioxo-L-gulonate | cytosol | 3.1.1.17, 3.1.1.18 | NC_019729_1_1735844_1735017 | -

Subsystem: PWY-8142